One subsystem of Path2Models BMID000000141276, a genome-scale metabolic model of Pyrococcus furiosus (strain ATCC 43587 / DSM 3638 / JCM 8422 / Vc1): 16 reactions and 9 genes.
The model assigns no subsystems; reactions are grouped by the KEGG pathway of their KEGG reaction, so a group may be only a fragment of its pathway. Arrows are two-way because the pipeline did not curate directions.

1. R03898, EC 4.2.1.35
   H2O + citraconate(2-) ⇌ D-erythro-3-methylmalate(2-)  (intracellular)
   Genes: leuC or leuD

2. (2R,3S)-3-methylmalate:NAD+ oxidoreductase, EC 1.1.1.85, 1.1.1.n5
   NADH(2-) + CO(2) + 2-oxobutanoate ⇌ D-erythro-3-methylmalate(2-) + NAD(+)  (intracellular)
   Genes: PF_RS04720

3. 3-Isopropylmalate:NAD+ oxidoreductase, EC 1.1.1.85
   H(+) + NADH(2-) + (2S)-2-isopropyl-3-oxosuccinate(2-) ⇌ NAD(+) + (2R,3S)-3-isopropylmalate(2-)  (intracellular)
   Genes: PF_RS04720

4. 3-Isopropylmalate hydro-lyase, EC 4.2.1.33
   (2R,3S)-3-isopropylmalate(2-) ⇌ 2-isopropylmaleate(2-) + H2O  (intracellular)
   Genes: leuC or leuD

5. 2-Isopropylmalate hydro-lyase, EC 4.2.1.33
   (2S)-2-isopropylmalate(2-) ⇌ 2-isopropylmaleate(2-) + H2O  (intracellular)
   Genes: leuC or leuD

6. 2-Acetolactate methylmutase, EC 1.1.1.86, 5.4.99.3
   3-hydroxy-3-methyl-2-oxobutanoate ⇌ 2-acetyllactate  (intracellular)
   Genes: ilvC

7. pyruvate:pyruvate acetaldehydetransferase (decarboxylating), EC 2.2.1.6, 4.1.3.18
   H(+) + 2 pyruvate ⇌ CO(2) + 2-acetyllactate  (intracellular)
   Genes: ilvB

8. pyruvate:2-oxobutanoate acetaldehydetransferase (decarboxylating), EC 2.2.1.6, 4.1.3.18
   H(+) + 2-oxobutanoate + pyruvate ⇌ (S)-2-hydroxy-2-ethyl-3-oxobutanoate + CO(2)  (intracellular)
   Genes: ilvB

9. (S)-2-Aceto-2-hydroxybutanoate:NADP+ oxidoreductase (isomerizing), EC 1.1.1.86, 5.4.99.3
   (S)-2-hydroxy-2-ethyl-3-oxobutanoate ⇌ (R)-3-hydroxy-3-methyl-2-oxopentanoate  (intracellular)
   Genes: ilvC

10. (R)-2,3-Dihydroxy-3-methylpentanoate:NADP+ oxidoreductase (isomerizing), EC 1.1.1.86
   H(+) + (R)-3-hydroxy-3-methyl-2-oxopentanoate + NADPH ⇌ (2R,3R)-2,3-dihydroxy-3-methylpentanoate + NADP(+)  (intracellular)
   Genes: ilvC

11. (R)-2,3-Dihydroxy-3-methylpentanoate hydro-lyase, EC 4.2.1.9
   H2O + (S)-3-methyl-2-oxovalerate ⇌ (2R,3R)-2,3-dihydroxy-3-methylpentanoate  (intracellular)
   Genes: ilvD

12. (R)-2,3-Dihydroxy-3-methylbutanoate:NADP+ oxidoreductase (isomerizing), EC 1.1.1.86
   H(+) + 3-hydroxy-3-methyl-2-oxobutanoate + NADPH ⇌ NADP(+) + 2,3-dihydroxy-3-methylbutanoate  (intracellular)
   Genes: ilvC

13. 2,3-Dihydroxy-3-methylbutanoate hydro-lyase, EC 4.2.1.9
   2,3-dihydroxy-3-methylbutanoate ⇌ H2O + 3-methyl-2-oxobutanoate  (intracellular)
   Genes: ilvD

14. acetyl-CoA:3-methyl-2-oxobutanoate C-acetyltransferase (thioester-hydrolysing, carboxymethyl-forming), EC 2.3.3.13, 4.1.3.12
   H2O + acetyl-CoA(4-) + 3-methyl-2-oxobutanoate ⇌ H(+) + CoA + (2S)-2-isopropylmalate(2-)  (intracellular)
   Genes: PF_RS04705 or cimA or lysS

15. R01652, EC 1.1.1.85
   H(+) + (2S)-2-isopropyl-3-oxosuccinate(2-) ⇌ CO(2) + 4-methyl-2-oxopentanoate  (intracellular)
   Genes: PF_RS04720

16. (R)-2-Methylmalate hydro-lyase, EC 4.2.1.35
   H2O + citraconate(2-) ⇌ D-citramalate(2-)  (intracellular)
   Genes: leuC or leuD

Subsystem: Valine, leucine and isoleucine biosynthesis